Folate biosynthesis in Bifidobacterium longum NCC2705
Subsystem of Bifidobacterium longum NCC2705 (ModelSEED/ProjectNotebooks), a genome-scale metabolic model of Bifidobacterium longum NCC2705. It holds 13 reactions and 6 genes.
The model file names no subsystems; reactions are grouped by the subsystem or pathway that their identifiers have in BiGG, VMH, KEGG or MetaCyc, so a group may be only a fragment of its pathway.

1. GTP 7,8-8,9-dihydrolase, EC 3.5.4.16
   H2O + GTP → Formamidopyrimidine nucleoside triphosphate  (cytosol)
   Genes: peg_1601

2. Formamidopyrimidine nucleoside triphosphate 7,8-8,9-dihydrolase, EC 3.5.4.16
   Formamidopyrimidine nucleoside triphosphate + H2O ⇌ Formate + H+ + 2,5-Diaminopyrimidine nucleoside triphosphate  (cytosol)
   Genes: peg_1601

3. GTP 7,8-8,9-dihydrolase, EC 3.5.4.16
   2,5-Diaminopyrimidine nucleoside triphosphate ⇌ 2,5-Diamino-6-(5'-triphosphoryl-3',4'-trihydroxy-2'-oxopentyl)- amino-4-oxopyrimidine  (cytosol)
   Genes: peg_1601

4. 2-Amino-4-hydroxy-6-(erythro-1,2,3-trihydroxypropyl), EC 3.5.4.16
   2,5-Diamino-6-(5'-triphosphoryl-3',4'-trihydroxy-2'-oxopentyl)- amino-4-oxopyrimidine → 7,8-Dihydroneopterin 3'-triphosphate + H2O  (cytosol)
   Genes: peg_1601

5. 2-Amino-4-hydroxy-6-(erythro-1,2,3-trihydroxypropyl), EC 3.1.3.1
   7,8-Dihydroneopterin 3'-triphosphate + 3 H2O → Dihydroneopterin + 3 H+ + 3 Phosphate  (cytosol)
   Genes: GAP

6. 2-Amino-4-hydroxy-6-(D-erythro-1,2,3-trihydroxypropyl)-7,8-, EC 4.1.2.25
   Dihydroneopterin ⇌ 6-hydroxymethyl dihydropterin + Glycolaldehyde  (cytosol)
   Genes: peg_1603

7. ATP:2-amino-4-hydroxy-6-hydroxymethyl-7,8-dihydropteridine, EC 2.7.6.3
   ATP + 6-hydroxymethyl dihydropterin ⇌ 2-Amino-4-hydroxy-6-hydroxymethyl-7-8-dihydropteridinediphosphate + AMP  (cytosol)
   Genes: peg_1603

8. 2-Amino-4-hydroxy-6-hydroxymethyl-7,8-dihydropteridine-, EC 2.5.1.15
   2-Amino-4-hydroxy-6-hydroxymethyl-7-8-dihydropteridinediphosphate + ABEE → Dihydropteroate + PPi  (cytosol)
   Genes: peg_1602

9. 7,8-dihydropteroate:L-glutamate ligase (ADP-forming), EC 6.3.2.12, 6.3.2.17
   ATP + Dihydropteroate + L-Glutamate → H+ + ADP + Phosphate + Dihydrofolate  (cytosol)
   Genes: peg_1284

10. 2-Amino-4-hydroxy-6-hydroxymethyl-7,8-dihydropteridine:4-, EC 2.5.1.15
   6-hydroxymethyl dihydropterin + ABEE ⇌ Dihydropteroate + H2O  (cytosol)
   Genes: peg_1602

11. chorismate:L-glutamine aminotransferase, EC 2.6.1.85
   L-Glutamine + Chorismate ⇌ ADC + L-Glutamate  (cytosol)
   Genes: peg_545

12. Tetrahydrofolate:L-glutamate gamma-ligase (ADP-forming), EC 6.3.2.17
   Tetrahydrofolate + ATP + L-Glutamate → H+ + ADP + Phosphate + THF-L-glutamate  (cytosol)
   Genes: peg_1284

13. 4-amino-4-deoxychorismate pyruvate-lyase, EC 4.1.3.38
   ADC → Pyruvate + H+ + ABEE  (cytosol)
   Genes: GAP